Reactions with no subsystem in Shewanella putrefaciens (part 4 of 4)
Subsystem of Shewanella_putrefaciens_CN-32_SEED_model (yw595/SEED), a genome-scale metabolic model of Shewanella putrefaciens. It holds 613 reactions and 295 genes.

446. butanoate transport in via proton symport (rxn05683)
   H+ [extracellular] + Butyrate [extracellular] ⇌ H+ [cytosol] + Butyrate [cytosol]
   Genes: peg.1241

447. molybdate transport via ABC system (rxn05619), EC 3.6.3.29, 3.A.1.8.-
   H2O [cytosol] + ATP [cytosol] + Molybdate [extracellular] → ADP [cytosol] + Phosphate [cytosol] + H+ [cytosol] + Molybdate [cytosol]
   Genes: peg.400 and peg.401 and peg.402

448. (S)-3-Hydroxyhexadecanoyl-CoA:NAD+ oxidoreductase (rxn03239), EC 1.1.1.35
   NAD + (S)-3-Hydroxyhexadecanoyl-CoA ⇌ NADH + H+ + 3-Oxopalmitoyl-CoA  (cytosol)
   Genes: (peg.13 and peg.1454) or (peg.1454 and peg.2575)

449. Uridine ion-coupled transport (rxn05199)
   H+ [extracellular] + Uridine [extracellular] ⇌ H+ [cytosol] + Uridine [cytosol]
   Genes: (peg.2963) or (peg.3659)

450. glutathione:NADP+ oxidoreductase (rxn00086), EC 1.8.1.7
   NADP + 2 GSH ⇌ NADPH + H+ + Oxidized glutathione  (cytosol)
   Genes: peg.88

451. potassium transport out via proton antiport (rxn05596), EC 2.A.37.-.-
   H+ [extracellular] + K+ [cytosol] ⇌ H+ [cytosol] + K+ [extracellular]
   Genes: (peg.16) or (peg.20 and peg.21) or (peg.46 and peg.47)

452. phosphate ABC transporter permease protein (rxn11268)
   PPi [cytosol] + H+ [cytosol] → PPi [extracellular] + H+ [extracellular]
   Genes: peg.1491

453. (R)-Glycerate:NADP+ oxidoreductase (rxn01281), EC 1.1.1.60
   NADP + Glycerate ⇌ NADPH + H+ + Tartronate semialdehyde  (cytosol)
   Genes: peg.1650

454. (S)-Hydroxyoctanoyl-CoA:NAD+ oxidoreductase (rxn03246), EC 1.1.1.35
   NAD + (S)-Hydroxyoctanoyl-CoA ⇌ NADH + H+ + 3-Oxooctanoyl-CoA  (cytosol)
   Genes: (peg.13 and peg.1454) or (peg.1454 and peg.2575)

455. 4-Nitrophenyl phosphate phosphohydrolase (rxn02166), EC 3.1.3.1
   H2O + 4-Nitrophenyl phosphate → Phosphate + H+ + PNP  (cytosol)
   Genes: (peg.2238) or (peg.3325)

456. FACOAL150(anteiso) (rxn05248), EC 6.2.1.3
   ATP + CoA + H+ + fa4 → PPi + AMP + fa4coa  (cytosol)
   Genes: (peg.1001) or (peg.1503) or (peg.1751) or (peg.1835) or (peg.3812) or (peg.64)

457. (S)-3-hydroxyacyl-CoA:NAD+ oxidoreductase (rxn04750), EC 1.1.1.35
   NAD + (3S)-3-Hydroxyadipyl-CoA ⇌ NADH + H+ + 3-Oxoadipyl-CoA  (cytosol)
   Genes: (peg.13 and peg.1454) or (peg.1454 and peg.2575)

458. (S)-3-Hydroxydodecanoyl-CoA:NAD+ oxidoreductase (rxn03242), EC 1.1.1.35
   NAD + (S)-3-Hydroxydodecanoyl-CoA ⇌ NADH + H+ + 3-Oxododecanoyl-CoA  (cytosol)
   Genes: (peg.13 and peg.1454) or (peg.1454 and peg.2575)

459. Dipeptide transport via ABC system (cgly) (rxn05539), EC 3.6.3.23, 3.A.1.5.-
   H2O [cytosol] + ATP [cytosol] + Cys-Gly [extracellular] → ADP [cytosol] + Phosphate [cytosol] + H+ [cytosol] + Cys-Gly [cytosol]
   Genes: peg.1557

460. Arsenate transporter (rxn05506)
   Arsenate [cytosol] → Arsenate [extracellular]
   Genes: (peg.1255) or (peg.4012)

461. FACOAL150(ISO) (rxn05249), EC 6.2.1.3
   ATP + CoA + H+ + fa3 → PPi + AMP + fa3coa  (cytosol)
   Genes: (peg.1001) or (peg.1503) or (peg.1751) or (peg.1835) or (peg.3812) or (peg.64)

462. Thymidine ion-coupled transport (rxn05200)
   H+ [extracellular] + Thymidine [extracellular] ⇌ H+ [cytosol] + Thymidine [cytosol]
   Genes: (peg.2963) or (peg.3659)

463. trans,trans-Farnesyl-diphosphate:isopentenyl-diphosphate (rxn01486), EC 2.5.1.29
   Isopentenyldiphosphate + Farnesyldiphosphate → PPi + Geranylgeranyl diphosphate  (cytosol)
   Genes: (peg.1009) or (peg.1321)

464. GGTT (rxn05287), EC 2.5.1.81
   Isopentenyldiphosphate + Geranylgeranyl diphosphate → PPi + pendp  (cytosol)
   Genes: (peg.1009) or (peg.1321)

465. PPTT (rxn03892), EC 2.5.1.33
   Isopentenyldiphosphate + pendp → PPi + all-trans-Hexaprenyl diphosphate  (cytosol)
   Genes: (peg.1009) or (peg.1321)

466. trans-hexaprenyltranstransferase (rxn03891), EC 2.5.1.30
   Isopentenyldiphosphate + all-trans-Hexaprenyl diphosphate → PPi + all-trans-Heptaprenyl diphosphate  (cytosol)
   Genes: (peg.1009) or (peg.1321)

467. rxn12008, EC 2.5.1.-
   Isopentenyldiphosphate + all-trans-Heptaprenyl diphosphate → PPi + Farnesylfarnesylgeraniol  (cytosol)
   Genes: (peg.1009) or (peg.1321)

468. 1,4-dihydroxy-2-naphthoate octaprenyltransferase (rxn08333), EC 2.5.1.74
   H+ + 1-4-Dihydroxy-2-naphthoate + Farnesylfarnesylgeraniol → CO2 + PPi + 2-Demethylmenaquinol 8  (cytosol)
   Genes: peg.1798

469. 12-methyl-tridecanoyl-ACP:malonyl-[acyl-carrier-protein] C-acyltransferase (decarboxylating) (rxn05429), EC 2.3.1.0
   H+ + Malonyl-acyl-carrierprotein- + 12-methyl-tridecanoyl-ACP → CO2 + ACP + 14-methyl-3-oxo-pentadecanoyl-ACP  (cytosol)
   Genes: (peg.1501 and peg.1646) or (peg.1642 and peg.1646)

470. 14-methyl-3-oxo-pentadecanoyl-ACP:NADP+ oxidoreductase (rxn05430), EC 1.1.1.0
   NADPH + H+ + 14-methyl-3-oxo-pentadecanoyl-ACP ⇌ NADP + 14-methyl-3-hydroxy-pentadecanoyl-ACP  (cytosol)
   Genes: (peg.1644) or (peg.2748)

471. 14-methyl-3-hydroxy-pentadecanoyl-ACP hydro-lyase (rxn05431), EC 4.2.1.0
   14-methyl-3-hydroxy-pentadecanoyl-ACP ⇌ H2O + 14-methyl-trans-pentadec-2-enoyl-ACP  (cytosol)
   Genes: peg.1407

472. Potassium uptake (rxn05206), EC 1.A.1.-.-
   K+ [extracellular] ⇌ K+ [cytosol]
   Genes: (peg.2804) or (peg.3460)

473. adenylate kinase (Inorganic triphosphate) (rxn10052), EC 2.7.4.3
   AMP + H+ + Triphosphate ⇌ ADP + PPi  (cytosol)
   Genes: peg.2407

474. Carbonic acid hydro-lyase (rxn00102), EC 4.2.1.1
   H+ + H2CO3 ⇌ H2O + CO2  (cytosol)
   Genes: peg.2228

475. 5'-nucleotidase (dUMP) (rxn01521), EC 3.1.3.5
   H2O + dUMP → Phosphate + H+ + Deoxyuridine  (cytosol)
   Genes: (peg.2422) or (peg.2783) or (peg.2887) or (peg.3798)

476. deoxyuridine transport in via proton symport (rxn09685)
   H+ [extracellular] + Deoxyuridine [extracellular] ⇌ H+ [cytosol] + Deoxyuridine [cytosol]
   Genes: (peg.2963) or (peg.3659)

477. Dipeptide transport via ABC system (ala-glu) (rxn05541), EC 3.A.1.5.-
   H2O [cytosol] + ATP [cytosol] + ala-L-glu-L [extracellular] → ADP [cytosol] + Phosphate [cytosol] + H+ [cytosol] + ala-L-glu-L [cytosol]
   Genes: peg.1557

478. Dipeptide transport via ABC system (gly-gln) (rxn05547), EC 3.6.3.23, 3.A.1.5.-
   H2O [cytosol] + ATP [cytosol] + Gly-Gln [extracellular] → ADP [cytosol] + Phosphate [cytosol] + H+ [cytosol] + Gly-Gln [cytosol]
   Genes: peg.1557

479. Branched chain amino acid:H+ symporter (Isoleucine) (rxn05244)
   H+ [extracellular] + L-Isoleucine [extracellular] ⇌ H+ [cytosol] + L-Isoleucine [cytosol]
   Genes: peg.913

480. ATP:D-ribulose 5-phosphotransferase (rxn01114), EC 2.7.1.16
   ATP + D-Ribulose ⇌ ADP + D-Ribulose5-phosphate  (cytosol)
   Genes: peg.2170

481. Dipeptide transport via ABC system (gly-asn) (rxn05546), EC 3.A.1.5.-
   H2O [cytosol] + ATP [cytosol] + gly-asn-L [extracellular] → ADP [cytosol] + Phosphate [cytosol] + H+ [cytosol] + gly-asn-L [cytosol]
   Genes: peg.1557

482. (S)-Hydroxydecanoyl-CoA:NAD+ oxidoreductase (rxn03244), EC 1.1.1.35
   NAD + (S)-Hydroxydecanoyl-CoA ⇌ NADH + H+ + 3-Oxodecanoyl-CoA  (cytosol)
   Genes: (peg.13 and peg.1454) or (peg.1454 and peg.2575)

483. FACOAL170(anteiso) (rxn05251), EC 6.2.1.3
   ATP + CoA + H+ + fa12 → PPi + AMP + fa12coa  (cytosol)
   Genes: (peg.1001) or (peg.1503) or (peg.1751) or (peg.1835) or (peg.3812) or (peg.64)

484. cadmium transport out via ABC system (rxn05516), EC 3.6.3.3, 3.6.3.46, 3.A.3.-.-
   H2O [cytosol] + ATP [cytosol] + Cd2+ [cytosol] → ADP [cytosol] + Phosphate [cytosol] + H+ [cytosol] + Cd2+ [extracellular]
   Genes: (peg.1462) or (peg.2065) or (peg.272) or (peg.277)

485. cadminum transport out via antiport (rxn05517)
   H+ [extracellular] + K+ [extracellular] + Cd2+ [cytosol] ⇌ H+ [cytosol] + K+ [cytosol] + Cd2+ [extracellular]
   Genes: (peg.2073) or (peg.239)

486. calcium transport in/out via proton antiporter (rxn05514), EC 2.A.19.-.-
   Ca2+ [cytosol] + H+ [extracellular] ⇌ Ca2+ [extracellular] + H+ [cytosol]
   Genes: peg.936

487. Phosphoenolpyruvate:UDP-N-acetyl-D-glucosamine (rxn00461), EC 2.5.1.7
   UDP-N-acetylglucosamine + Phosphoenolpyruvate ⇌ Phosphate + H+ + UDP-N-acetylglucosamine enolpyruvate  (cytosol)
   Genes: peg.752

488. UDP-N-acetylmuramate:NADP+ oxidoreductase (rxn02285), EC 1.1.1.158, 1.3.1.98
   NADPH + H+ + UDP-N-acetylglucosamine enolpyruvate → NADP + UDP-MurNAc  (cytosol)
   Genes: peg.3957

489. dihydoorotic acid dehydrogenase (quinone8) (rxn08335), EC 1.3.3.1, 1.3.5.2
   S-Dihydroorotate + Ubiquinone-8 → Orotate + Ubiquinol-8  (cytosol)
   Genes: peg.2299

490. 6-methyl-heptanoyl-ACP:malonyl-[acyl-carrier-protein] C-acyltransferase (decarboxylating) (rxn05417), EC 2.3.1.0
   H+ + Malonyl-acyl-carrierprotein- + 6-methyl-heptanoyl-ACP → CO2 + ACP + 8-methyl-3-oxo-nonanoyl-ACP  (cytosol)
   Genes: (peg.1501 and peg.1646) or (peg.1642 and peg.1646)

491. 8-methyl-3-oxo-nonanoyl-ACP:NADP+ oxidoreductase (rxn05418), EC 1.1.1.0
   NADPH + H+ + 8-methyl-3-oxo-nonanoyl-ACP ⇌ NADP + 8-methyl-3-hydroxy-nonanoyl-ACP  (cytosol)
   Genes: (peg.1644) or (peg.2748)

492. 8-methyl-3-hydroxy-nonanoyl-ACP hydro-lyase (rxn05419), EC 4.2.1.0
   8-methyl-3-hydroxy-nonanoyl-ACP ⇌ H2O + 8-methyl-trans-non-2-enoyl-ACP  (cytosol)
   Genes: peg.1407

493. succinate dehyrdogenase (rxn10126)
   FADH2 + Ubiquinone-8 → FAD + Ubiquinol-8  (cytosol)
   Genes: (peg.2380 and peg.2381 and peg.2382 and peg.2383) or (peg.359 and peg.360) or (peg.3610 and peg.3611)

494. (S)-Hydroxyhexanoyl-CoA hydro-lyase (rxn03250), EC 4.2.1.17
   (S)-Hydroxyhexanoyl-CoA ⇌ H2O + (2E)-Hexenoyl-CoA  (cytosol)
   Genes: (peg.13) or (peg.2575) or (peg.3473) or (peg.789)

495. NADPH:NAD+ oxidoreductase (B-specific) (rxn00083), EC 1.6.1.2
   NAD + NADPH ⇌ NADH + NADP  (cytosol)
   Genes: peg.3220 and peg.3221

496. Propanoate:CoA ligase (ADP-forming) (rxn00669), EC 6.2.1.13
   ATP + CoA + Propionate ⇌ ADP + Phosphate + Propionyl-CoA  (cytosol)
   Genes: peg.2462

497. Dipeptide transport via ABC system (gly-asp) (rxn05537), EC 3.6.3.23
   H2O [cytosol] + ATP [cytosol] + gly-asp-L [extracellular] → ADP [cytosol] + Phosphate [cytosol] + H+ [cytosol] + gly-asp-L [cytosol]
   Genes: peg.1557

498. Mercury (Hg+2) ABC transporter (rxn10343)
   H2O [cytosol] + ATP [cytosol] + Hg2+ [cytosol] → ADP [cytosol] + Phosphate [cytosol] + H+ [cytosol] + Hg2+ [extracellular]
   Genes: (peg.1462) or (peg.2065) or (peg.272) or (peg.277)

499. ATP:GTP 3'-pyrophosphotransferase (rxn00303), EC 2.7.6.5
   ATP + GTP ⇌ AMP + Guanosine 5'-triphosphate,3'-diphosphate  (cytosol)
   Genes: (peg.2901) or (peg.3810)

500. Guanosine 3'-diphosphate 5'-triphosphate 5'-phosphohydrolase (rxn02449), EC 3.6.1.11
   H2O + Guanosine 5'-triphosphate,3'-diphosphate → Phosphate + H+ + Guanosine 3',5'-bis(diphosphate)  (cytosol)
   Genes: peg.3603

501. Guanosine-3',5'-bis(diphosphate) 3'-pyrophosphohydrolase (rxn00242), EC 3.1.7.2
   H2O + Guanosine 3',5'-bis(diphosphate) → PPi + GDP  (cytosol)
   Genes: peg.3810

502. 10-methyl-undecanoyl-ACP:malonyl-[acyl-carrier-protein] C-acyltransferase (decarboxylating) (rxn05425), EC 2.3.1.0
   H+ + Malonyl-acyl-carrierprotein- + 10-methyl-undecanoyl-ACP → CO2 + ACP + 12-methyl-3-oxo-tridecanoyl-ACP  (cytosol)
   Genes: (peg.1501 and peg.1646) or (peg.1642 and peg.1646)

503. 12-methyl-3-oxo-tridecanoyl-ACP:NADP+ oxidoreductase (rxn05426), EC 1.1.1.0
   NADPH + H+ + 12-methyl-3-oxo-tridecanoyl-ACP ⇌ NADP + 12-methyl-3-hydroxy-tridecanoyl-ACP  (cytosol)
   Genes: (peg.1644) or (peg.2748)

504. 12-methyl-3-hydroxy-tridecanoyl-ACP hydro-lyase (rxn05427), EC 4.2.1.0
   12-methyl-3-hydroxy-tridecanoyl-ACP ⇌ H2O + 12-methyl-trans-tridec-2-enoyl-ACP  (cytosol)
   Genes: peg.1407

505. L-lactate reversible transport via proton symport (rxn05602)
   H+ [extracellular] + L-Lactate [extracellular] ⇌ H+ [cytosol] + L-Lactate [cytosol]
   Genes: peg.1317

506. NADPH:protein-disulfide oxidoreductase (rxn06526), EC 1.8.1.8
   NADP + Protein dithiol ⇌ NADPH + H+ + Protein disulfide  (cytosol)
   Genes: peg.3413

507. Undecaprenyl-diphospho-N-acetylmuramoyl-(N-acetylglucosamine)- (rxn03406), EC 6.3.1.2
   ATP + NH3 + Undecaprenyl-diphospho-N-acetylmuramoyl-(N-acetylglucosamine)-L-alanyl-D-glutamyl-L-lysyl-D-alanyl-D-alanine → ADP + Phosphate + H+ + Undecaprenyl-diphospho-N-acetylmuramoyl-(N-acetylglucosamine)-L-alanyl-D-glutaminyl-L-lysyl-D-alanyl-D-alanine  (cytosol)
   Genes: peg.419

508. Dipeptide transport via ABC system (ala-gly) (rxn05542), EC 3.6.3.23, 3.A.1.5.-
   H2O [cytosol] + ATP [cytosol] + L-alanylglycine [extracellular] → ADP [cytosol] + Phosphate [cytosol] + H+ [cytosol] + L-alanylglycine [cytosol]
   Genes: peg.1557

509. 8-methyl-nonanoyl-ACP:malonyl-[acyl-carrier-protein] C-acyltransferase (decarboxylating) (rxn05421), EC 2.3.1.0
   H+ + Malonyl-acyl-carrierprotein- + 8-methyl-nonanoyl-ACP → CO2 + ACP + 10-methyl-3-oxo-undecanoyl-ACP  (cytosol)
   Genes: (peg.1501 and peg.1646) or (peg.1642 and peg.1646)

510. 10-methyl-3-oxo-undecanoyl-ACP:NADP+ oxidoreductase (rxn05422), EC 1.1.1.0
   NADPH + H+ + 10-methyl-3-oxo-undecanoyl-ACP ⇌ NADP + 10-methyl-3-hydroxy-undecanoyl-ACP  (cytosol)
   Genes: (peg.1644) or (peg.2748)

511. 10-methyl-3-hydroxy-undecanoyl-ACP hydro-lyase (rxn05423), EC 4.2.1.0
   10-methyl-3-hydroxy-undecanoyl-ACP ⇌ H2O + 10-methyl-trans-undec-2-enoyl-ACP  (cytosol)
   Genes: peg.1407

512. (S)-Hydroxydecanoyl-CoA hydro-lyase (rxn03245), EC 4.2.1.17
   (S)-Hydroxydecanoyl-CoA ⇌ H2O + (2E)-Decenoyl-CoA  (cytosol)
   Genes: (peg.13) or (peg.2575) or (peg.3473) or (peg.789)

513. O-Phospho-4-hydroxy-L-threonine phospho-lyase (adding water) (rxn03446), EC 4.2.3.1
   H2O + 4-(Phosphonooxy)-threonine → Phosphate + H+ + 4-Hydroxy-L-threonine  (cytosol)
   Genes: peg.2865

514. deoxyinosine transport in via proton symport (rxn09687)
   H+ [extracellular] + Deoxyinosine [extracellular] ⇌ H+ [cytosol] + Deoxyinosine [cytosol]
   Genes: (peg.2963) or (peg.3659)

515. Cob(1)alamin transport via ABC system (rxn10147), EC 3.6.3.33
   H2O [cytosol] + ATP [cytosol] + Cbl [extracellular] → ADP [cytosol] + Phosphate [cytosol] + H+ [cytosol] + Cbl [cytosol]
   Genes: peg.3091

516. cytochrome oxidase bo3 (ubiquinol-8: 2.5 protons) (rxn10113)
   0.5 O2 [cytosol] + 2.5 H+ [cytosol] + Ubiquinol-8 [cytosol] → H2O [cytosol] + 2.5 H+ [extracellular] + Ubiquinone-8 [cytosol]
   Genes: (peg.2383) or (peg.2766 and peg.2767) or (peg.3261 and peg.3262) or (peg.3444 and peg.3445) or (peg.4042 and peg.4043 and peg.4044 and peg.4045)

517. L-tryptophan transport in via proton symport (rxn05663), EC 2.A.3.1.-
   L-Tryptophan [extracellular] + H+ [extracellular] ⇌ L-Tryptophan [cytosol] + H+ [cytosol]
   Genes: peg.3959

518. Thiosulfate-ABC transport (rxn05176), EC 3.6.3.25, 7.3.2.d
   H2O [cytosol] + ATP [cytosol] + H2S2O3 [extracellular] → ADP [cytosol] + Phosphate [cytosol] + H+ [cytosol] + H2S2O3 [cytosol]
   Genes: (peg.1033) or (peg.1036) or (peg.755)

519. Dipeptide transport via ABC system (gly-met) (rxn05535), EC 3.6.3.23, 3.A.1.5.-
   H2O [cytosol] + ATP [cytosol] + Gly-Met [extracellular] → ADP [cytosol] + Phosphate [cytosol] + H+ [cytosol] + Gly-Met [cytosol]
   Genes: peg.1557

520. Uracil ion-coupled transport (rxn05197), EC 2.A.40.-.-
   H+ [extracellular] + Uracil [extracellular] ⇌ H+ [cytosol] + Uracil [cytosol]
   Genes: peg.1761

521. UDP-N-acetyl-D-glucosamine 4-epimerase (rxn00295), EC 5.1.3.7
   UDP-N-acetylglucosamine ⇌ UDP-N-acetyl-D-galactosamine  (cytosol)
   Genes: (peg.1437) or (peg.2655)

522. Nitrous-oxide:(acceptor) oxidoreductase (NO-forming) (rxn11932), EC 1.7.99.7
   H+ + Quinol + 2 NO ⇌ H2O + Chinone + Nitrous oxide  (cytosol)
   Genes: peg.3227

523. (S)-Hydroxyhexanoyl-CoA:NAD+ oxidoreductase (rxn03249), EC 1.1.1.35
   NAD + (S)-Hydroxyhexanoyl-CoA ⇌ NADH + H+ + 3-Oxohexanoyl-CoA  (cytosol)
   Genes: (peg.13 and peg.1454) or (peg.1454 and peg.2575)

524. DADNt2 (rxn05317)
   H+ [extracellular] + Deoxyadenosine [extracellular] ⇌ H+ [cytosol] + Deoxyadenosine [cytosol]
   Genes: (peg.2963) or (peg.3659)

525. Dipeptide transport via ABC system (ala-his) (rxn05543), EC 3.6.3.23, 3.A.1.5.-
   H2O [cytosol] + ATP [cytosol] + Ala-His [extracellular] → ADP [cytosol] + Phosphate [cytosol] + H+ [cytosol] + Ala-His [cytosol]
   Genes: peg.1557

526. acetoacetate transport via proton symport (rxn05484)
   H+ [extracellular] + Acetoacetate [extracellular] ⇌ H+ [cytosol] + Acetoacetate [cytosol]
   Genes: peg.1241

527. Acetoacetate:CoA ligase (AMP-forming) (rxn00988), EC 6.2.1.16
   ATP + CoA + H+ + Acetoacetate → PPi + AMP + Acetoacetyl-CoA  (cytosol)
   Genes: peg.1793

528. (S)-3-Hydroxyhexadecanoyl-CoA hydro-lyase (rxn03240), EC 4.2.1.17
   (S)-3-Hydroxyhexadecanoyl-CoA ⇌ H2O + (2E)-Hexadecenoyl-CoA  (cytosol)
   Genes: (peg.13) or (peg.2575) or (peg.3473) or (peg.789)

529. Gly-Leu ABC transporters (rxn12849), EC 3.A.1.5.-
   H2O [cytosol] + ATP [cytosol] + Gly-Leu [extracellular] → ADP [cytosol] + Phosphate [cytosol] + Gly-Leu [cytosol]
   Genes: peg.1557

530. Butanoyl-CoA:oxygen 2-oxidoreductase (rxn00872), EC 1.3.3.6
   FAD + Butyryl-CoA ⇌ Crotonyl-CoA + FADH2  (cytosol)
   Genes: peg.1791

531. Lead (Pb+2) ABC transporter (rxn10344)
   H2O [cytosol] + ATP [cytosol] + Pb [cytosol] → ADP [cytosol] + Phosphate [cytosol] + H+ [cytosol] + Pb [extracellular]
   Genes: (peg.1462) or (peg.2065) or (peg.272) or (peg.277)

532. ADNt2r (rxn05318)
   H+ [extracellular] + Adenosine [extracellular] ⇌ H+ [cytosol] + Adenosine [cytosol]
   Genes: (peg.2963) or (peg.3659)

533. cobalt transport in/out via permease (no H+) (rxn10474)
   Co2+ [extracellular] → Co2+ [cytosol]
   Genes: peg.2369

534. Dipeptide transport via ABC system (ala-asp) (rxn05533), EC 3.6.3.23, 3.A.1.5.-
   H2O [cytosol] + ATP [cytosol] + ala-L-asp-L [extracellular] → ADP [cytosol] + Phosphate [cytosol] + H+ [cytosol] + ala-L-asp-L [cytosol]
   Genes: peg.1557

535. FACOAL160(ISO) (rxn05250), EC 6.2.1.3
   ATP + CoA + H+ + fa6 → PPi + AMP + fa6coa  (cytosol)
   Genes: (peg.1001) or (peg.1503) or (peg.1751) or (peg.1835) or (peg.3812) or (peg.64)

536. 2-Amino-4-hydroxy-6-(erythro-1,2,3-trihydroxypropyl) (rxn03167), EC 3.1.3.1
   3 H2O + 7,8-Dihydroneopterin 3'-triphosphate → 3 Phosphate + 3 H+ + Dihydroneopterin  (cytosol)
   Genes: (peg.2238) or (peg.3325)

537. chromate transport out via proton antiport (rxn05526), EC 2.A.51.-.-
   H+ [cytosol] + chromate [extracellular] → H+ [extracellular] + chromate [cytosol]
   Genes: peg.3206

538. Gly-Phe ABC transporters (rxn12850), EC 3.A.1.5.-
   H2O [cytosol] + ATP [cytosol] + Gly-Phe [extracellular] → ADP [cytosol] + Phosphate [cytosol] + Gly-Phe [cytosol]
   Genes: peg.1557

539. 2',3'-Cyclic AMP 3'-nucleotidohydrolase (rxn02521), EC 3.1.4.16
   H2O + 2',3'-Cyclic AMP → 3'-AMP  (cytosol)
   Genes: peg.1677

540. P1,P4-Bis(5'-nucleosyl)-tetraphosphate nucleotidebisphosphohydrolase (rxn00095), EC 3.6.1.41
   H2O + AppppA → 2 ADP  (cytosol)
   Genes: peg.1018

541. (S)-3-Hydroxydodecanoyl-CoA hydro-lyase (rxn02911), EC 4.2.1.17
   (S)-3-Hydroxydodecanoyl-CoA ⇌ H2O + (2E)-Dodecenoyl-CoA  (cytosol)
   Genes: (peg.13) or (peg.2575) or (peg.3473) or (peg.789)

542. Putrescine-ABC transport (rxn05163), EC 3.6.3.31
   H2O [cytosol] + ATP [cytosol] + Putrescine [extracellular] → ADP [cytosol] + Phosphate [cytosol] + H+ [cytosol] + Putrescine [cytosol]
   Genes: peg.1131 and peg.1132 and peg.1133 and peg.1134

543. Cobalamin uptake in via ABC transport (rxn05515), EC 3.6.3.33
   H2O [cytosol] + ATP [cytosol] + Vitamin B12r [extracellular] → ADP [cytosol] + Phosphate [cytosol] + H+ [cytosol] + Vitamin B12r [cytosol]
   Genes: peg.3091

544. (S)-Hydroxyoctanoyl-CoA hydro-lyase (rxn03247), EC 4.2.1.17
   (S)-Hydroxyoctanoyl-CoA ⇌ H2O + (2E)-Octenoyl-CoA  (cytosol)
   Genes: (peg.13) or (peg.2575) or (peg.3473) or (peg.789)

545. (S)-Dihydroorotate:oxygen oxidoreductase (rxn01360), EC 1.3.3.1
   O2 + S-Dihydroorotate → H2O2 + Orotate  (cytosol)
   Genes: peg.2299

546. (S)-3-Hydroxytetradecanoyl-CoA:NAD+ oxidoreductase (rxn06777), EC 1.1.1.35
   NAD + (S)-3-Hydroxytetradecanoyl-CoA ⇌ NADH + H+ + 3-Oxotetradecanoyl-CoA  (cytosol)
   Genes: (peg.13 and peg.1454) or (peg.1454 and peg.2575)

547. Dipeptide transport via ABC system (ala-thr) (rxn05545), EC 3.A.1.5.-
   H2O [cytosol] + ATP [cytosol] + ala-L-Thr-L [extracellular] → ADP [cytosol] + Phosphate [cytosol] + H+ [cytosol] + ala-L-Thr-L [cytosol]
   Genes: peg.1557

548. Dipeptide transport via ABC system (gly-pro-L) (rxn05538), EC 3.A.1.5.-
   H2O [cytosol] + ATP [cytosol] + gly-pro-L [extracellular] → ADP [cytosol] + Phosphate [cytosol] + H+ [cytosol] + gly-pro-L [cytosol]
   Genes: peg.1557

549. aminopeptidase (rxn12638)
   H2O + gly-pro-L → Glycine + H+ + L-Proline  (cytosol)
   Genes: (peg.1217) or (peg.1395) or (peg.1995) or (peg.2306) or (peg.3164) or (peg.3286) or (peg.922) or (peg.984)

550. Nicotinate D-ribonucleotide phosphohydrolase (rxn02400), EC 3.1.3.5
   H2O + Nicotinate ribonucleotide → Phosphate + H+ + Nicotinate D-ribonucleoside  (cytosol)
   Genes: (peg.2422) or (peg.2783)

551. Nicotinate D-ribonucleoside:orthophosphate ribosyltransferase (rxn01647), EC 2.4.2.1
   Phosphate + Nicotinate D-ribonucleoside ⇌ Niacin + Ribose 1-phosphate  (cytosol)
   Genes: (peg.1728) or (peg.2958)

552. Nicotinate D-ribonucleotide:pyrophosphate phosphoribosyltransferase (rxn01265), EC 2.4.2.11
   PPi + Nicotinate ribonucleotide ⇌ H+ + PRPP + Niacin  (cytosol)
   Genes: GAPFILLING

553. XMP:pyrophosphate phosphoribosyltransferase (rxn01544), EC 2.4.2.8
   PRPP + XAN → PPi + XMP  (cytosol)
   Genes: (peg.3347) or (peg.855)

554. hydrogenase (ubiquinone-8: 2 protons) (rxn10118), EC 1.18.99.1
   2 H+ [cytosol] + H2 [cytosol] + Ubiquinone-8 [cytosol] → 2 H+ [extracellular] + Ubiquinol-8 [cytosol]
   Genes: (peg.2191 and peg.2192) or (peg.2191 and peg.2192 and peg.2767)

555. Nicotinamide ribonucleotide phosphohydrolase (rxn01670), EC 3.1.3.5
   H2O + Nicotinamide ribonucleotide → Phosphate + H+ + N-Ribosylnicotinamide  (cytosol)
   Genes: (peg.2422) or (peg.2783)

556. Pyrophosphate phosphohydrolase (rxn00001), EC 3.6.1.1
   H2O + PPi → 2 Phosphate + 2 H+  (cytosol)
   Genes: peg.524

557. PIt6 (rxn05312), EC 2.A.20.-.-
   Phosphate [cytosol] + H+ [cytosol] → Phosphate [extracellular] + H+ [extracellular]
   Genes: (peg.1491) or (peg.3169) or (peg.3252)

558. Putrescine transport in via proton symport (rxn05687)
   H+ [extracellular] + Putrescine [extracellular] → H+ [cytosol] + Putrescine [cytosol]
   Genes: peg.3859

559. O-Succinylbenzoyl-CoA 1,4-dihydroxy-2-naphthoate-lyase (rxn02898), EC 4.1.3.36
   Succinylbenzoyl-CoA → CoA + 1-4-Dihydroxy-2-naphthoate  (cytosol)
   Genes: peg.4105

560. Dipeptide transport via ABC system (ala-gln) (rxn05540), EC 3.6.3.23, 3.A.1.5.-
   H2O [cytosol] + ATP [cytosol] + Ala-Gln [extracellular] → ADP [cytosol] + Phosphate [cytosol] + H+ [cytosol] + Ala-Gln [cytosol]
   Genes: peg.1557

561. D-AlanineD-Alanine ligase (ADP-forming) (rxn00851), EC 6.3.2.4
   ATP + 2 D-Alanine → ADP + Phosphate + H+ + Ala-Ala  (cytosol)
   Genes: peg.1875

562. UDP-N-acetylmuramoyl-L-alanyl-D-glutamyl-meso-2,6- (rxn03164), EC 6.3.2.15
   ATP + Ala-Ala + UDP-N-acetylmuramoyl-L-alanyl-D-gamma-glutamyl-meso-2-6-diaminopimelate → ADP + Phosphate + H+ + UDP-N-acetylmuramoyl-L-alanyl-D-glutamyl-6-carboxy-L-lysyl-D-alanyl- D-alanine  (cytosol)
   Genes: peg.491

563. L-valine transport in via proton symport (rxn05669)
   H+ [extracellular] + L-Valine [extracellular] ⇌ H+ [cytosol] + L-Valine [cytosol]
   Genes: peg.913

564. Deoxycytidine ion-coupled transport (rxn05205)
   H+ [extracellular] + Deoxycytidine [extracellular] ⇌ H+ [cytosol] + Deoxycytidine [cytosol]
   Genes: (peg.2963) or (peg.3659)

565. ATP phosphohydrolase (protein-secreting) (rxn00062), EC 3.6.1.3
   H2O + ATP → ADP + Phosphate + H+  (cytosol)
   Genes: none (spontaneous)

566. 2-Oxo-4-methyl-3-carboxypentanoate decarboxylation (rxn01208)
   H+ + 2-isopropyl-3-oxosuccinate → CO2 + 4MOP  (cytosol)
   Genes: none (spontaneous)

567. rxn04132
   H2O + 5-Hydroxyisourate → CO2 + (R)-Allantoin  (cytosol)
   Genes: none (spontaneous)

568. rxn04133
   H2O + 5-Hydroxyisourate → CO2 + Allantoin  (cytosol)
   Genes: none (spontaneous)

569. H2Ot5 (rxn05319)
   H2O [cytosol] → H2O [extracellular]
   Genes: none (spontaneous)

570. CO2 transport via diffusion (rxn05467)
   CO2 [extracellular] ⇌ CO2 [cytosol]
   Genes: none (spontaneous)

571. O2 transport via diffusion (rxn05468)
   O2 [extracellular] ⇌ O2 [cytosol]
   Genes: none (spontaneous)

572. L-glutamate 5-semialdehyde dehydratase (spontaneous) (rxn02374)
   L-Glutamate5-semialdehyde → H2O + H+ + 1-Pyrroline-5-carboxylate  (cytosol)
   Genes: none (spontaneous)

573. rxn05116
   H+ + 2-Amino-3-oxo-4-phosphonooxybutyrate → CO2 + 3-Amino-2-oxopropyl phosphate  (cytosol)
   Genes: none (spontaneous)

574. rxn03012, EC 3.5.99.-
   L-2-Amino-6-oxopimelate → H2O + H+ + tetrahydrodipicolinate  (cytosol)
   Genes: none (spontaneous)

575. carbamate hydro-lyase (rxn05064), EC 4.2.1.104
   2 H+ + Carbamate ⇌ CO2 + NH3  (cytosol)
   Genes: none (spontaneous)

576. L-2-amino-3-oxobutanoate decarboxylation (spontaneous) (rxn02666)
   H+ + L-2-Amino-acetoacetate → CO2 + Aminoacetone  (cytosol)
   Genes: none (spontaneous)

577. rxn04457
   H+ + 5-Hydroxy-2-oxo-4-ureido-2,5-dihydro-1H-imidazole-5-carboxylate → CO2 + (R)-Allantoin  (cytosol)
   Genes: none (spontaneous)

578. rxn04456, EC 4.1.1.-
   H+ + 5-Hydroxy-2-oxo-4-ureido-2,5-dihydro-1H-imidazole-5-carboxylate → CO2 + Allantoin  (cytosol)
   Genes: none (spontaneous)

579. 2-Aminoadipate 6-semialdehyde (rxn01664), EC 1.4.1.18
   2-Aminoadipate 6-semialdehyde → H2O + H+ + delta1-Piperideine-6-L-carboxylate  (cytosol)
   Genes: none (spontaneous)

580. 6-Amino-2-oxohexanoate cyclation (rxn02916)
   2-Oxo-6-aminocaproate → H2O + H+ + delta1-Piperideine-2-carboxylate  (cytosol)
   Genes: none (spontaneous)

581. Urea transport via facilitate diffusion (rxn05667)
   Urea [extracellular] ⇌ Urea [cytosol]
   Genes: none (spontaneous)

582. chlorideion transport out via diffusion (rxn10473)
   Cl- [extracellular] ⇌ Cl- [cytosol]
   Genes: UNIVERSAL

583. magnesium transport via ABC system (rxn10571), EC 3.6.3.2, 7.2.2.m
   H2O [cytosol] + ATP [cytosol] + Mg_Mg [extracellular] → ADP [cytosol] + Phosphate [cytosol] + H+ [cytosol] + Mg_Mg [cytosol]
   Genes: UNIVERSAL

584. Fe3+-ABC transport (rxn05195), EC 3.6.3.30, 7.2.2.e
   H2O [cytosol] + ATP [cytosol] + fe3 [extracellular] → ADP [cytosol] + Phosphate [cytosol] + H+ [cytosol] + fe3 [cytosol]
   Genes: UNIVERSAL

585. glycolaldehyde:NAD+ oxidoreductase (rxn00979), EC 1.2.1.21
   H2O + NAD + Glycolaldehyde ⇌ NADH + 2 H+ + Glycolate  (cytosol)
   Genes: GAPFILLING

586. Glycolate:NAD+ oxidoreductase (rxn00512), EC 1.1.1.26
   NAD + Glycolate ⇌ NADH + Glyoxalate + H+  (cytosol)
   Genes: GAPFILLING

587. aldehyde dehydrogenase (glyoxylate, NAD) (rxn05734)
   H2O + NAD + Glyoxalate ⇌ NADH + 2 H+ + Oxalate  (cytosol)
   Genes: (peg.3127) or (peg.370)

588. ADP-D-glycero-D-manno-heptose 6-epimerase (rxn03511), EC 5.1.3.20
   ADP-D-glycero-D-manno-heptose ⇌ ADP-L-glycero-D-manno-heptose  (cytosol)
   Genes: GAPFILLING

589. heptosyltransferase II (LPS core synthesis) (rxn08711), EC 2.4.1.-
   ADP-L-glycero-D-manno-heptose + heptosyl-kdo2-lipidA ⇌ ADP + heptosyl-heptosyl-kdo2-lipidA  (cytosol)
   Genes: peg.4083

590. LPS heptose kinase I (LPS core synthesis) (rxn08708), EC 2.7.-.-
   ATP + heptosyl-heptosyl-kdo2-lipidA ⇌ ADP + phospho-heptosyl-heptosyl-kdo2-lipidA  (cytosol)
   Genes: GAPFILLING

591. heptosyltransferase III (LPS core synthesis) (rxn08712), EC 2.4.1.-
   ADP-L-glycero-D-manno-heptose + phospho-heptosyl-heptosyl-kdo2-lipidA ⇌ ADP + heptosyl-phospho-heptosyl-heptosyl-kdo2-lipidA  (cytosol)
   Genes: GAPFILLING

592. LPS heptose kinase II (LPS core synthesis) (rxn08709)
   ATP + heptosyl-phospho-heptosyl-heptosyl-kdo2-lipidA ⇌ ADP + phospho-heptosyl-phospho-heptosyl-heptosyl-kdo2-lipidA  (cytosol)
   Genes: GAPFILLING

593. 3-deoxy-D-manno-octulosonic acid transferase III (LPS core biosynthesis) (rxn08954)
   CMP-KDO + phospho-heptosyl-phospho-heptosyl-heptosyl-kdo2-lipidA ⇌ CMP + kdo-phospho-heptosyl-phospho-heptosyl-heptosyl-kdo2-lipidA  (cytosol)
   Genes: GAPFILLING

594. heptosyltransferase I (LPS core synthesis) (rxn08710), EC 2.4.1.-
   kdo2-lipid a + ADP-L-glycero-D-manno-heptose ⇌ ADP + heptosyl-kdo2-lipidA  (cytosol)
   Genes: GAPFILLING

595. pyrimidine phosphatase (rxn05039), EC 3.1.3.-
   H2O + 5-Amino-6--5-phosphoribitylaminouracil → Phosphate + H+ + 4--1-D-Ribitylamino-5-aminouracil  (cytosol)
   Genes: GAPFILLING

596. Manganese-ABC transport (rxn05149), EC 3.6.3.35, 3.A.1.15.-, 7.2.2.c
   H2O [cytosol] + ATP [cytosol] + Mn2+ [extracellular] → ADP [cytosol] + Phosphate [cytosol] + Mn2+ [cytosol] + H+ [cytosol]
   Genes: GAPFILLING

597. MECDPDH (rxn05293)
   NADH + H+ + 2-C-methyl-D-erythritol2-4-cyclodiphosphate → H2O + NAD + 1-Hydroxy-2-methyl-2-butenyl 4-diphosphate  (cytosol)
   Genes: GAPFILLING

598. Butyryl-[acyl-carrier protein]:malonyl-CoA (rxn05322), EC 1.3.1.9
   NADH + H+ + But-2-enoyl-[acyl-carrier protein] → NAD + Butyryl-ACP  (cytosol)
   Genes: GAPFILLING

599. Tetradecanoyl-[acyl-carrier protein]:malonyl-CoA (rxn05323), EC 1.3.1.9
   NADH + H+ + (2E)-Tetradecenoyl-[acp] → NAD + Myristoyl-ACP  (cytosol)
   Genes: GAPFILLING

600. Octanoyl-[acyl-carrier protein]:malonyl-CoA (rxn05325), EC 1.3.1.9
   NADH + H+ + (2E)-Octenoyl-[acp] → NAD + Octanoyl-ACP  (cytosol)
   Genes: GAPFILLING

601. Hexanoyl-[acyl-carrier protein]:malonyl-CoA (rxn05326), EC 1.3.1.9
   NADH + H+ + (2E)-Hexenoyl-[acp] → NAD + Hexanoyl-ACP  (cytosol)
   Genes: GAPFILLING

602. Decanoyl-[acyl-carrier protein]:malonyl-CoA (rxn05327), EC 1.3.1.9
   NADH + H+ + (2E)-Decenoyl-[acp] → NAD + Decanoyl-ACP  (cytosol)
   Genes: GAPFILLING

603. Hexadecanoyl-[acyl-carrier protein]:malonyl-CoA (rxn05328), EC 1.3.1.9
   NADH + H+ + (2E)-Hexadecenoyl-[acp] → NAD + hexadecanoyl-acp  (cytosol)
   Genes: GAPFILLING

604. 3-Oxooctodecanoyl-ACP:malonyl-[acyl-carrier-protein] C-acyltransferase (decarboxylating) (rxn05460), EC 2.3.1.0
   H+ + hexadecanoyl-acp + Malonyl-acyl-carrierprotein- → CO2 + ACP + 3-Oxooctodecanoyl-ACP  (cytosol)
   Genes: (peg.1501 and peg.1646) or (peg.1642 and peg.1646)

605. 3-Hydroxyoctodecanoyl-ACP:NADP+ oxidoreductase (rxn05461), EC 1.1.1.0
   NADPH + H+ + 3-Oxooctodecanoyl-ACP ⇌ NADP + 3-Hydroxyoctodecanoyl-ACP  (cytosol)
   Genes: (peg.1644) or (peg.2748)

606. trans-Octodec-2-enoyl-ACP hydro-lyase (rxn05462), EC 4.2.1.0
   3-Hydroxyoctodecanoyl-ACP ⇌ H2O + trans-Octodec-2-enoyl-ACP  (cytosol)
   Genes: peg.1407

607. trans-Octodec-2-enoyl-ACP:NAD+ oxidoreductase (A-specific) (rxn05464), EC 1.3.1.0
   NADH + H+ + trans-Octodec-2-enoyl-ACP → NAD + Octodecanoyl-ACP  (cytosol)
   Genes: GAPFILLING

608. Dodecanoyl-[acyl-carrier protein]: malonyl-CoA (rxn05355), EC 1.3.1.10
   NADPH + H+ + (2E)-Dodecenoyl-[acp] → NADP + Dodecanoyl-ACP  (cytosol)
   Genes: GAPFILLING

609. 5-Methylthio-D-ribose transport in/out via proton symport (rxn05481)
   H+ [extracellular] + 5-Methylthio-D-ribose [extracellular] ⇌ H+ [cytosol] + 5-Methylthio-D-ribose [cytosol]
   Genes: GAPFILLING

610. ZN2t4 (rxn05315)
   Zn2+ [cytosol] + H+ [extracellular] + K+ [extracellular] ⇌ Zn2+ [extracellular] + H+ [cytosol] + K+ [cytosol]
   Genes: (peg.2073) or (peg.239)

611. Zinc-ABC transport (rxn05150), EC 3.A.1.15.-, 7.2.2.s
   H2O [cytosol] + ATP [cytosol] + Zn2+ [extracellular] → ADP [cytosol] + Phosphate [cytosol] + Zn2+ [cytosol] + H+ [cytosol]
   Genes: peg.3478 and peg.3479

612. Copper transport via ABC system (rxn10481)
   H2O [cytosol] + ATP [cytosol] + Cu2+ [extracellular] → ADP [cytosol] + Phosphate [cytosol] + Cu2+ [cytosol] + H+ [cytosol]
   Genes: (peg.1462) or (peg.2053) or (peg.2065) or (peg.272) or (peg.277)

613. Copper export via ATPase (rxn05528), EC 3.6.3.-, 3.6.3.4, 3.A.3.-.-
   H2O [cytosol] + ATP [cytosol] + Cu2+ [cytosol] → ADP [cytosol] + Phosphate [cytosol] + Cu2+ [extracellular] + H+ [cytosol]
   Genes: (peg.1462) or (peg.2053) or (peg.2065) or (peg.272) or (peg.277)